# Cardiolipin Biosynthesis CL(16:0/18:2(9Z,12Z)/16:0/22:5(7Z,10Z,13Z,16Z,19Z)) (SMP0027264, PW028141)

Organism: Homo sapiens
Category: Metabolic

## Summary
Cardiolipin (CL) is an important component of the inner mitochondrial membrane where it constitutes about 20% of the total lipid composition. It is essential for the optimal function of numerous enzymes that are involved in mitochondrial energy metabolism. (Wikipedia) Cardiolipin biosynthesis occurs mainly in the mitochondria, but there also exists an alternative synthesis route for CDP-diacylglycerol that takes place in the endoplasmic reticulum. This second route may supplement this pathway. All membrane-localized enzymes are coloured dark green in the image. First, dihydroxyacetone phosphate (or glycerone phosphate) from glycolysis is used by the cytosolic enzyme glycerol-3-phosphate dehydrogenase [NAD(+)] to synthesize sn-glycerol 3-phosphate. Second, the mitochondrial outer membrane enzyme glycerol-3-phosphate acyltransferase esterifies an acyl-group to the sn-1 position of sn-glycerol 3-phosphate to form 1-acyl-sn-glycerol 3-phosphate (lysophosphatidic acid or LPA). Third, the enzyme 1-acyl-sn-glycerol-3-phosphate acyltransferase converts LPA into phosphatidic acid (PA or 1,2-diacyl-sn-glycerol 3-phosphate) by esterifying an acyl-group to the sn-2 position of the glycerol backbone. PA is then transferred to the inner mitochondrial membrane to continue cardiolipin synthesis. Fourth, magnesium-dependent phosphatidate cytidylyltransferase catalyzes the conversion of PA into CDP-diacylglycerol. Fifth, CDP-diacylglycerol--glycerol-3-phosphate 3-phosphatidyltransferase synthesizes phosphatidylglycerophosphate (PGP). Sixth, phosphatidylglycerophosphatase and protein-tyrosine phosphatase dephosphorylates PGP to form phosphatidylglycerol (PG). Last, cardiolipin synthase catalyzes the synthesis of cardiolipin by transferring a phosphatidyl group from a second CDP-diacylglycerol to PG. It requires a divalent metal cation cofactor.

## Reactions and transport
1. NADH + Dihydroxyacetone phosphate + Hydrogen Ion => NAD + Glycerol 3-phosphate; catalyst: Glycerol-3-phosphate dehydrogenase [NAD(+)], cytoplasmic (GPD1)
2. Palmityl-CoA + Glycerol 3-phosphate => Coenzyme A + LPA(16:0/0:0); catalyst: Glycerol-3-phosphate acyltransferase 1, mitochondrial (GPAM)
3. Linoleoyl-CoA + LPA(16:0/0:0) => Coenzyme A + PA(16:0/18:2(9Z,12Z)); catalyst: 1-acyl-sn-glycerol-3-phosphate acyltransferase epsilon (AGPAT5)
4. Cytidine triphosphate + PA(16:0/18:2(9Z,12Z)) => CDP-DG(16:0/18:2(9Z,12Z)) + Pyrophosphate; catalyst: Phosphatidate cytidylyltransferase 2 (CDS2); EC 2.7.7.41
5. CDP-DG(16:0/18:2(9Z,12Z)) + Glycerol 3-phosphate => Cytidine monophosphate + PGP(16:0/18:2(9Z,12Z)); catalyst: CDP-diacylglycerol--glycerol-3-phosphate 3-phosphatidyltransferase, mitochondrial (PGS1); EC 2.7.8.5
6. Water + PGP(16:0/18:2(9Z,12Z)) => PG(16:0/18:2(9Z,12Z)) + Phosphate; catalyst: Phosphatidylglycerophosphatase and protein-tyrosine phosphatase 1 (PTPMT1)
7. PG(16:0/18:2(9Z,12Z)) + CDP-DG(16:0/22:5(7Z,10Z,13Z,16Z,19Z)) => Cytidine monophosphate + CL(16:0/18:2(9Z,12Z)/16:0/22:5(7Z,10Z,13Z,16Z,19Z)); catalyst: Cardiolipin synthase (CRLS1)

## Linked pathways
Glycolysis via Dihydroxyacetone phosphate

## Proteins
Phosphatidate cytidylyltransferase 2 (CDS2, O95674); Cardiolipin synthase (CRLS1, Q9UJA2); CDP-diacylglycerol--glycerol-3-phosphate 3-phosphatidyltransferase, mitochondrial (PGS1, Q32NB8); Glycerol-3-phosphate acyltransferase 1, mitochondrial (GPAM, Q9HCL2); Glycerol-3-phosphate dehydrogenase [NAD(+)], cytoplasmic (GPD1, P21695); Phosphatidylglycerophosphatase and protein-tyrosine phosphatase 1 (PTPMT1, Q8WUK0); 1-acyl-sn-glycerol-3-phosphate acyltransferase epsilon (AGPAT5, Q9NUQ2)

## Metabolites
CDP-DG(16:0/18:2(9Z,12Z)); CDP-DG(16:0/22:5(7Z,10Z,13Z,16Z,19Z)); CL(16:0/18:2(9Z,12Z)/16:0/22:5(7Z,10Z,13Z,16Z,19Z)); Coenzyme A; Cytidine monophosphate; Cytidine triphosphate; Dihydroxyacetone phosphate; Glycerol 3-phosphate; Hydrogen Ion; LPA(16:0/0:0); Linoleoyl-CoA; NAD; NADH; PA(16:0/18:2(9Z,12Z)); PG(16:0/18:2(9Z,12Z)); PGP(16:0/18:2(9Z,12Z)); Palmityl-CoA; Phosphate; Pyrophosphate; Water

## References
PMID 16678169, PMID 21173190, PMID 22409430, PMID 18238778, PMID 16460752, PMID 24549054, PMID 7772607, PMID 14702039, PMID 17974005